A KEGG organism pathway
Organism: Mesorhizobium sp. AR10 (Prokaryotes > Bacteria > Alphaproteobacteria > Mesorhizobium)
The steps and any description are KEGG's general ones. This genome's genes are matched to them by orthology.
Only part of this genome's gene assignments is listed here.

[Genes]
- pnp (LHFGNBLO_000287): polyribonucleotide nucleotidyltransferase [K00962; EC 2.7.7.8]
- LHFGNBLO_002470: CCA tRNA nucleotidyltransferase [K00970; EC 2.7.7.19]
- eno (LHFGNBLO_003908): enolase 1/2/3 [K01689; EC 4.2.1.11]
- rho (LHFGNBLO_001039): transcription termination factor Rho [K03628]
- LHFGNBLO_000006: RecQ family ATP-dependent DNA helicase [K03654; EC 5.6.2.4]
- hfq (LHFGNBLO_003927): host factor-I protein [K03666]
- dnaK (LHFGNBLO_000900): molecular chaperone DnaK [K04043]
- dnaK (LHFGNBLO_002560): molecular chaperone DnaK [K04043]
- groL (LHFGNBLO_005278): chaperonin GroEL [K04077; EC 5.6.1.7]
- LHFGNBLO_001391: RNA pyrophosphohydrolase [K08311; EC 3.6.1.-]
- rnr (LHFGNBLO_003677): ribonuclease R [K12573; EC 3.1.13.1]

This pathway is RNA degradation - Mesorhizobium sp. AR10.
KEGG pathway mesu03018
Class: Genetic Information Processing > Folding, sorting and degradation
